Pathway: Pinene, camphor and geraniol degradation - Chryseobacterium sp. JV274
KEGG pathway chrj00907
Organism: Chryseobacterium sp. JV274 (Prokaryotes > Bacteria > Bacteroidota > Chryseobacterium)
The steps and any description are KEGG's general ones. This genome's genes are matched to them by orthology.
Class: Metabolism > Metabolism of terpenoids and polyketides

[Reactions]
  3-Hydroxy-3-(4-methylpent-3-en-1-yl)glutaryl-CoA => 7-Methyl-3-oxo-6-octenoyl-CoA. 3-Hydroxy-3-(4-methylpent-3-en-1-yl)glutaryl-CoA <=> 7-Methyl-3-oxo-6-octenoyl-CoA + Acetate (R08090, EC 4.1.3.4). Catalysed by hydroxymethylglutaryl-CoA lyase: CHRYMOREF3P_2974.
  7-Methyl-3-oxo-6-octenoyl-CoA => 5-Methylhex-4-enoyl-CoA. 7-Methyl-3-oxo-6-octenoyl-CoA + CoA <=> 5-Methylhex-4-enoyl-CoA + Acetyl-CoA (R08091, EC 2.3.1.16). Catalysed by acetyl-CoA acyltransferase: fadA (CHRYMOREF3P_0265).
  5-Methyl-3-oxo-4-hexenoyl-CoA => 3-Methylcrotonyl-CoA. 5-Methyl-3-oxo-4-hexenoyl-CoA + CoA <=> 3-Methylcrotonyl-CoA + Acetyl-CoA (R08095, EC 2.3.1.16). Catalysed by acetyl-CoA acyltransferase: fadA.
